TCA cycle in an organism or community that the file does not name
Subsystem of SRR9275434.asm1 (Gibbons-Lab/2021_microbiome_course_data), a genome-scale metabolic model of an organism or community that the file does not name. It holds 5 reactions and 9 genes.
The model file names no subsystems; reactions are grouped by the subsystem or pathway that their identifiers have in BiGG, VMH, KEGG or MetaCyc, so a group may be only a fragment of its pathway.

- Fumarate + Menaquinol 6 => Menaquinone 6 + Succinate in the cytosol. FRD5 (EC 1.3.99.1), no gene assigned.
- 2-Oxoglutarate + CoA + Oxidized ferredoxin => H+ + CO2 + Reduced ferredoxin + Succinyl-CoA in the cytosol. 2-oxoglutarate synthase (rev) (EC 1.2.7.3), encoded by k141_110_30 and k141_110_31.
- ATP + Bicarbonate + Pyruvate => ADP + H+ + Oxaloacetate + Phosphate in the cytosol. Pyruvate carboxylase (EC 6.4.1.1), encoded by k141_12_77 or k141_36_115 or k141_36_116 or k141_52_33 or (k141_36_115 and k141_52_33).
- Dihydrolipoamide + NAD+ => H+ + Lipoamide + NADH in the cytosol. Pyruvate dehydrogenase (dihydrolipoamide dehydrogenase) reversible (EC 1.8.1.4), encoded by k141_11_50 or k141_38_2 or k141_78_66.
- 2-Oxoglutarate + H+ + Lipoamide <=> CO2 + S Succinyldihydrolipoamide in the cytosol. Oxoglutarate dehydrogenase (lipoamide) (EC 1.2.4.2), no gene assigned.

Genes: k141_110_30, k141_110_31, k141_12_77, k141_36_115, k141_36_116, k141_52_33, k141_11_50, k141_38_2, k141_78_66